Arginine and proline metabolism in Streptococcus criceti
Subsystem of Streptococcus_criceti_MAG_01_testmultiplegenomes (TheMEMOLab/SalmonMicrobialGenomeAtlas_SMGA), a genome-scale metabolic model of Streptococcus criceti. It holds 15 reactions and 12 genes.

1. acetylornithine transaminase (ACOTA), EC 2.6.1.11
   N(2)-acetyl-L-ornithine + 2-Oxoglutarate <-> 2-acetamido-5-oxopentanoate + L-glutamate  (cytosol)
   Genes: Streptococcus_criceti_MAG_01__testmultiplegenomes.RAST.CDS.1540

2. glutamate 5-kinase (GLU5K), EC 2.7.2.11
   ATP + L-glutamate -> ADP + L-Glutamate 5-phosphate  (cytosol)
   Genes: Streptococcus_criceti_MAG_01__testmultiplegenomes.RAST.CDS.746

3. Glutamate-5-semialdehyde dehydrogenase, reversible (G5SDr)
   L-Glutamate 5-phosphate + proton + Nicotinamide adenine dinucleotide phosphate - reduced <-> L-Glutamate 5-semialdehyde + Nicotinamide adenine dinucleotide phosphate + hydrogenphosphate  (cytosol)
   Genes: Streptococcus_criceti_MAG_01__testmultiplegenomes.RAST.CDS.745

4. ornithine transacetylase (ORNTAC), EC 2.3.1.35
   N(2)-acetyl-L-ornithine + L-glutamate <-> N-acetyl-L-glutamate(2-) + Ornithine  (cytosol)
   Genes: Streptococcus_criceti_MAG_01__testmultiplegenomes.RAST.CDS.1542

5. acetylglutamate kinase (ACGK), EC 2.7.2.8
   N-acetyl-L-glutamate(2-) + ATP -> N-acetyl-L-gamma-glutamyl phosphate(3-) + ADP  (cytosol)
   Genes: Streptococcus_criceti_MAG_01__testmultiplegenomes.RAST.CDS.1541

6. Agmantine deiminase (AGMD)
   agmatinium(2+) + Water -> N-Carbamoylputrescine + Ammonium  (cytosol)
   Genes: Streptococcus_criceti_MAG_01__testmultiplegenomes.RAST.CDS.1992

7. allophanate hydrolase (ALPHNH), EC 3.5.1.54
   Allophanate + Water + 3 proton -> 2 Carbon dioxide + 2 Ammonium  (cytosol)
   Genes: Streptococcus_criceti_MAG_01__testmultiplegenomes.RAST.CDS.108 and Streptococcus_criceti_MAG_01__testmultiplegenomes.RAST.CDS.109

8. amidase (AMID), EC 3.5.1.4
   4-Guanidinobutanamide + Water -> 4-Guanidinobutanoate + Ammonium  (cytosol)
   Genes: Streptococcus_criceti_MAG_01__testmultiplegenomes.RAST.CDS.2356

9. amidase (AMID2), EC 3.5.1.11, 3.5.1.4
   Water + 2-Phenylacetamide -> Ammonium + phenylacetate  (cytosol)
   Genes: Streptococcus_criceti_MAG_01__testmultiplegenomes.RAST.CDS.2356

10. amidase (AMID4), EC 3.5.1.4
   Acetamide + Water -> Acetate + Ammonium  (cytosol)
   Genes: Streptococcus_criceti_MAG_01__testmultiplegenomes.RAST.CDS.2356

11. amidase (AMID5), EC 3.5.1.4
   Acrylamide + Water -> acrylate + Ammonium  (cytosol)
   Genes: Streptococcus_criceti_MAG_01__testmultiplegenomes.RAST.CDS.2356

12. Carbamate kinase (CBMKr), EC 2.7.2.2
   ATP + Carbon dioxide + Ammonium <-> ADP + Carbamoyl phosphate + 2 proton  (cytosol)
   Genes: Streptococcus_criceti_MAG_01__testmultiplegenomes.RAST.CDS.1990

13. methylthioadenosine nucleosidase (MTAN), EC 3.2.2.16, 3.2.2.9
   5-Methylthioadenosine + Water -> 5-Methylthio-D-ribose + Adenine  (cytosol)
   Genes: Streptococcus_criceti_MAG_01__testmultiplegenomes.RAST.CDS.1816 and Streptococcus_criceti_MAG_01__testmultiplegenomes.RAST.CDS.1816

14. L-ProlineNADP+ 5-oxidoreductase (P5CRyr)
   Nicotinamide adenine dinucleotide phosphate + L-proline <-> 1-Pyrroline-5-carboxylate + 2 proton + Nicotinamide adenine dinucleotide phosphate - reduced  (cytosol)
   Genes: Streptococcus_criceti_MAG_01__testmultiplegenomes.RAST.CDS.1317

15. L-ProlineNAD+ 5-Oxidoreductase (PRO1x), EC 1.5.1.2, 1.5.99.8
   Nicotinamide adenine dinucleotide + L-proline -> 1-Pyrroline-5-carboxylate + 2 proton + Nicotinamide adenine dinucleotide - reduced  (cytosol)
   Genes: Streptococcus_criceti_MAG_01__testmultiplegenomes.RAST.CDS.1317